One subsystem of SRR9220028.asm1 (Gibbons-Lab/2021_microbiome_course_data), a genome-scale metabolic model of an organism or community that the file does not name: 14 reactions and 15 genes.
The model file names no subsystems; reactions are grouped by the subsystem or pathway that their identifiers have in BiGG, VMH, KEGG or MetaCyc, so a group may be only a fragment of its pathway.

1. Aspartate kinase, EC 2.7.2.4
   L-Aspartate + ATP ⇌ 4-Phospho-L-aspartate + ADP  (cytosol)
   Genes: k141_16_18 or k141_44_115
   Rhea 23776, 23777; KEGG R00480; MetaNetX MNXR96085

2. Aspartate-semialdehyde dehydrogenase, EC 1.2.1.11
   L-Aspartate 4-semialdehyde + NADP+ + Phosphate ⇌ 4-Phospho-L-aspartate + H+ + NADPH  (cytosol)
   Genes: k141_16_17
   Rhea 24284, 24285; KEGG R02291; MetaNetX MNXR96039

3. L-allo-threonine dehydrogenase, EC 1.1.1.381
   L-Allo-threonine + NADP+ ⇌ L-2-Amino-3-oxobutanoate + H+ + NADPH  (cytosol)
   Rhea 30055, 30056; KEGG R10851; MetaNetX MNXR96121

4. Homoserine dehydrogenase (NADPH), EC 1.1.1.3
   L-Homoserine + NADP+ ⇌ L-Aspartate 4-semialdehyde + H+ + NADPH  (cytosol)
   Genes: k141_16_18 or k141_44_115
   Rhea 15761, 15762; KEGG R01775; MetaNetX MNXR100734

5. Dihydrodipicolinate synthase
   L-Aspartate 4-semialdehyde + Pyruvate → 2,3-Dihydrodipicolinate + 2 H2O + H+  (cytosol)
   Genes: k141_16_14
   Rhea 14845, 14846; MetaNetX MNXR125801

6. Dihydrodipicolinate reductase (NADPH), EC 1.3.1.26
   2,3-Dihydrodipicolinate + H+ + NADPH → NADP+ + 2,3,4,5-Tetrahydrodipicolinate  (cytosol)
   Genes: k141_16_15
   MetaNetX MNXR134418

7. Tetrahydrodipicolinate succinylase, EC 2.3.1.117
   H2O + Succinyl-CoA + 2,3,4,5-Tetrahydrodipicolinate → CoA + N-Succinyl-2-L-amino-6-oxoheptanedioate  (cytosol)
   Genes: k141_16_16
   Rhea 17325, 17326; KEGG R04365; MetaNetX MNXR104806

8. Succinyldiaminopimelate transaminase, EC 2.6.1.17
   2-Oxoglutarate + N-Succinyl-LL-2,6-diaminoheptanedioate ⇌ L-Glutamate + N-Succinyl-2-L-amino-6-oxoheptanedioate  (cytosol)
   Genes: k141_16_20 or k141_38_51
   Rhea 11960, 11961; KEGG R04475; MetaNetX MNXR104301

9. Homoserine kinase, EC 2.7.1.39
   ATP + L-Homoserine → ADP + H+ + O-Phospho-L-homoserine  (cytosol)
   Genes: k141_21_92
   Rhea 13985, 13986; KEGG R01771; MetaNetX MNXR100737

10. Succinyl-diaminopimelate desuccinylase, EC 3.5.1.18
   H2O + N-Succinyl-LL-2,6-diaminoheptanedioate → LL-2,6-Diaminoheptanedioate + Succinate  (cytosol)
   Genes: k141_24_76 or k141_3_138 or k141_43_82
   Rhea 22608, 22609; KEGG R02734; MetaNetX MNXR104300

11. Diaminopimelate epimerase, EC 5.1.1.7
   LL-2,6-Diaminoheptanedioate ⇌ Meso-2,6-Diaminoheptanedioate  (cytosol)
   Genes: k141_16_13
   Rhea 15393, 15394; KEGG R02735; MetaNetX MNXR97143

12. Diaminopimelate decarboxylase, EC 4.1.1.20
   Meso-2,6-Diaminoheptanedioate + H+ → CO2 + L-Lysine  (cytosol)
   Genes: k141_16_12
   Rhea 15101, 15102; KEGG R00451; MetaNetX MNXR97141

13. Threonine aldolase, EC 4.1.2.48, 4.1.2.5
   L-Threonine → Acetaldehyde + Glycine  (cytosol)
   Genes: k141_11_189
   Rhea 19625, 19626; KEGG R00751; MetaNetX MNXR104833

14. L-allo-Threonine Aldolase
   L-Allo-threonine → Acetaldehyde + Glycine  (cytosol)
   Genes: k141_11_189

Genes: k141_16_17, k141_16_18, k141_44_115, k141_16_12, k141_16_13, k141_16_15, k141_16_14, k141_21_92, k141_24_76, k141_3_138, k141_43_82, k141_16_20, k141_38_51, k141_16_16, k141_11_189

Subsystem: Threonine and Lysine Metabolism